A KEGG organism pathway
Organism: Rhodospirillum rubrum F11 (Prokaryotes > Bacteria > Alphaproteobacteria > Rhodospirillum) (part 7 of 8)
Genes are placed on KEGG's reference pathway by orthology. The organism may not use every step.

[Further reactions]
ATP <=> 3',5'-Cyclic AMP. ATP <=> 3',5'-Cyclic AMP + Diphosphate (R00089, EC 4.6.1.1). Catalysed by adenylate cyclase: F11_05520.
3',5'-Cyclic AMP <=> AMP. 3',5'-Cyclic AMP + H2O <=> AMP (R00191, EC 3.1.4.53). Catalysed by 3',5'-cyclic-AMP phosphodiesterase: F11_17875.
dATP <=> dADP. dATP + Pyruvate <=> dADP + Phosphoenolpyruvate (R01138, EC 2.7.1.40). Catalysed by pyruvate kinase: F11_12665.
dADP <=> dAMP. ATP + dAMP <=> ADP + dADP (R01547, EC 2.7.4.3). Catalysed by adenylate kinase: F11_13700.
dAMP <=> Deoxyadenosine. dAMP + H2O <=> Deoxyadenosine + Orthophosphate (R02088, EC 3.1.3.5, 3.1.3.89). Catalysed by 5'/3'-nucleotidase: surE; 5'-nucleotidase: F11_01130; 5'-nucleotidase / UDP-sugar diphosphatase: F11_12755.
ATP <=> dATP. ATP + Formate <=> dATP + CO2 + H2O (R11634, EC 1.1.98.6). Catalysed by ribonucleoside-triphosphate reductase (formate): F11_06595.
S-Methyl-5-thio-D-ribulose 1-phosphate <=> S-Methyl-1-thio-D-xylulose 5-phosphate (R12718, EC 5.3.3.23). Catalysed by S-methyl-5-thioribulose 1-phosphate isomerase: F11_10265.
S-Methyl-1-thio-D-xylulose 5-phosphate <=> 1-Deoxy-D-xylulose 5-phosphate. S-Methyl-1-thio-D-xylulose 5-phosphate + Glutathione <=> 1-Deoxy-D-xylulose 5-phosphate + S-(Methylsulfanyl)glutathione (R12946, EC 2.8.4.6). Catalysed by S-methyl-1-thioxylulose 5-phosphate methylthiotransferase: F11_10280.
Cob(I)yrinate a,c diamide <=> Adenosyl cobyrinate a,c diamide. Cob(I)yrinate a,c diamide + ATP <=> Adenosyl cobyrinate a,c diamide + Triphosphate (R05220, EC 2.5.1.17). Catalysed by cob(I)alamin adenosyltransferase: F11_15760; cob(I)alamin adenosyltransferase: F11_17260.
Phytyl diphosphate <=> Geranylgeranyl diphosphate. Geranylgeranyl diphosphate + 3 H+ + 3 NADPH <=> Phytyl diphosphate + 3 NADP+ (R02063, EC 1.3.1.83). Catalysed by geranylgeranyl diphosphate/geranylgeranyl-bacteriochlorophyllide a reductase: F11_03225.
1-(5'-Phosphoribosyl)-5-amino-4-imidazolecarboxamide <=> 5-Amino-4-imidazolecarboxyamide. 1-(5'-Phosphoribosyl)-5-amino-4-imidazolecarboxamide + Diphosphate <=> 5-Amino-4-imidazolecarboxyamide + 5-Phospho-alpha-D-ribose 1-diphosphate (R04378, EC 2.4.2.7). Catalysed by adenine phosphoribosyltransferase: F11_03105.
Hypoxanthine <=> Adenine. Adenine + H2O <=> Hypoxanthine + Ammonia (R01244, EC 3.5.4.2). Catalysed by adenine deaminase: F11_03930.
all-trans-Neurosporene <=> Chloroxanthin. all-trans-Neurosporene + H2O <=> Chloroxanthin (R07532, EC 4.2.1.131). Catalysed by carotenoid 1,2-hydratase: F11_15290.
Chloroxanthin <=> 3,4-Dihydrospheroidene. Chloroxanthin + S-Adenosyl-L-methionine <=> 3,4-Dihydrospheroidene + S-Adenosyl-L-homocysteine (R07533, EC 2.1.1.210). Catalysed by demethylspheroidene O-methyltransferase: F11_15275.
Chloroxanthin <=> Demethylspheroidene (R07534, EC 1.3.99.27). Catalysed by 1-hydroxycarotenoid 3,4-desaturase: F11_15285.
Demethylspheroidene <=> Spheroidene. Demethylspheroidene + S-Adenosyl-L-methionine <=> Spheroidene + S-Adenosyl-L-homocysteine (R07535, EC 2.1.1.210). Catalysed by demethylspheroidene O-methyltransferase: F11_15275.
Spheroidene <=> Hydroxyspheroidene. Spheroidene + H2O <=> Hydroxyspheroidene (R07536, EC 4.2.1.131). Catalysed by carotenoid 1,2-hydratase: F11_15290.
Spheroidenone <=> Hydroxyspheroidenone. Spheroidenone + H2O <=> Hydroxyspheroidenone (R07539, EC 4.2.1.131). Catalysed by carotenoid 1,2-hydratase: F11_15290.
Dimethylallyl diphosphate <=> tRNA containing 6-isopentenyladenosine. Dimethylallyl diphosphate + tRNA adenine <=> Diphosphate + tRNA containing 6-isopentenyladenosine (R01122, EC 2.5.1.75). Catalysed by tRNA dimethylallyltransferase: F11_02395.
3-Methyl-2-oxobutanoic acid <=> L-Valine. L-Valine + H2O + NAD+ <=> 3-Methyl-2-oxobutanoic acid + Ammonia + NADH + H+ (R01434, EC 1.4.1.9). Catalysed by leucine dehydrogenase: F11_05355.
2-Oxobutanoate <=> Propanoyl-CoA. 2-Oxobutanoate + CoA <=> Propanoyl-CoA + Formate (R06987, EC 2.3.1.54). Catalysed by formate C-acetyltransferase: F11_15365.
(S)-3-Methyl-2-oxopentanoic acid <=> L-Isoleucine. L-Isoleucine + NAD+ + H2O <=> (S)-3-Methyl-2-oxopentanoic acid + Ammonia + NADH + H+ (R02196, EC 1.4.1.9). Catalysed by leucine dehydrogenase: F11_05355.
D-Fructose <=> D-Fructose 6-phosphate. ATP + D-Fructose <=> ADP + D-Fructose 6-phosphate (R00760, EC 2.7.1.4). Catalysed by fructokinase: F11_13515.
D-Fructose 1-phosphate <=> Glycerone phosphate. D-Fructose 1-phosphate <=> Glycerone phosphate + D-Glyceraldehyde (R02568, EC 4.1.2.13). Catalysed by fructose-bisphosphate aldolase, class II: F11_03050; fructose-bisphosphate aldolase, class I: F11_06950, F11_12890.
D-Fructose 1-phosphate <=> D-Fructose 1,6-bisphosphate. ATP + D-Fructose 1-phosphate <=> ADP + D-Fructose 1,6-bisphosphate (R13203, EC 2.7.1.56). Catalysed by 1-phosphofructokinase: F11_10130.
D-Mannose <=> D-Mannose 6-phosphate. Protein N(pi)-phospho-L-histidine + D-Mannose <=> Protein histidine + D-Mannose 6-phosphate (R02630, EC 2.7.1.191). Catalysed by mannose PTS system EIIA component: F11_17660.
D-Fructose <=> D-Fructose 1-phosphate. Protein N(pi)-phospho-L-histidine + D-Fructose <=> Protein histidine + D-Fructose 1-phosphate (R03232, EC 2.7.1.202). Catalysed by fructose PTS system EIIBC or EIIC component: F11_10125.
beta-D-Glucose <=> beta-D-Glucose 6-phosphate. ATP + beta-D-Glucose <=> ADP + beta-D-Glucose 6-phosphate (R01600, EC 2.7.1.2). Catalysed by glucokinase: F11_12770.
alpha-D-Glucose <=> Dextrin. Dextrin + H2O <=> D-Glucose + Dextrin (R01791, EC 3.2.1.3). Catalysed by glucoamylase: F11_16915.
CTP <=> CMP. CTP + H2O <=> CMP + Diphosphate (R00515, EC 3.6.1.9, 3.6.1.-). Catalysed by nucleoside triphosphate diphosphatase: F11_08710; nucleoside triphosphate pyrophosphatase: F11_14205, F11_18495.
CMP <=> Cytidine. CMP + H2O <=> Cytidine + Orthophosphate (R00511, EC 3.1.3.5). Catalysed by 5'/3'-nucleotidase: surE; 5'-nucleotidase / UDP-sugar diphosphatase: F11_12755.
Uracil <=> Cytosine. Cytosine + H2O <=> Uracil + Ammonia (R00974, EC 3.5.4.1). Catalysed by cytosine/creatinine deaminase: F11_14305.
CDP <=> CMP. ATP + CMP <=> ADP + CDP (R00512, EC 2.7.4.25). Catalysed by CMP/dCMP kinase: F11_01485.
dCTP <=> dUTP. dCTP + H2O <=> dUTP + Ammonia (R02325, EC 3.5.4.13). Catalysed by dCTP deaminase: F11_14335.
dUDP <=> dUMP. ATP + dUMP <=> ADP + dUDP (R02098, EC 2.7.4.9). Catalysed by dTMP kinase: F11_08775.
dUTP <=> UTP. UTP + Formate <=> dUTP + CO2 + H2O (R11635, EC 1.1.98.6). Catalysed by ribonucleoside-triphosphate reductase (formate): F11_06595.
CTP <=> dCTP. CTP + Formate <=> dCTP + CO2 + H2O (R11636, EC 1.1.98.6). Catalysed by ribonucleoside-triphosphate reductase (formate): F11_06595.
L-Lysine <=> (3S)-3,6-Diaminohexanoate (R00461, EC 5.4.3.2). Catalysed by lysine 2,3-aminomutase: F11_01125.
Glutaconyl-1-CoA <=> Crotonoyl-CoA. Glutaconyl-1-CoA <=> Crotonoyl-CoA + CO2 (R03028, EC 1.3.8.6, 7.2.4.5). Catalysed by carboxybiotin decarboxylase: F11_06830, F11_18790.
D-Lysine <=> 6-Amino-2-oxohexanoate. D-Lysine + 2-Oxo acid <=> 6-Amino-2-oxohexanoate + D-Amino acid (R02851, EC 2.6.1.21). Catalysed by D-alanine transaminase: F11_08670.
L-Serine <=> L-Cysteine. L-Serine + Hydrogen sulfide <=> L-Cysteine + H2O (R00891, EC 4.2.1.22). Catalysed by cystathionine beta-synthase: F11_04035.
L-Serine <=> 5,10-Methylenetetrahydromethanopterin. L-Serine + 5,6,7,8-Tetrahydromethanopterin <=> 5,10-Methylenetetrahydromethanopterin + Glycine + H2O (R09099, EC 2.1.2.1). Catalysed by glycine hydroxymethyltransferase: F11_05890, glyA.
N-Acetyl-D-glucosamine <=> N-Acetyl-alpha-D-glucosamine 1-phosphate. N-Acetyl-D-glucosamine + ATP <=> N-Acetyl-alpha-D-glucosamine 1-phosphate + ADP (R08968, EC 2.7.1.162, 2.7.1.-). Catalysed by N-acetylmuramate 1-kinase: F11_17610.
Chitobiose <=> N-Acetyl-D-glucosamine. Chitobiose + H2O <=> 2 N-Acetyl-D-glucosamine (R00022, EC 3.2.1.52). Catalysed by beta-N-acetylhexosaminidase: F11_09145.
Uroporphyrinogen I <=> Coproporphyrinogen I. Uroporphyrinogen I <=> Coproporphyrinogen I + 4 CO2 (R04972, EC 4.1.1.37). Catalysed by uroporphyrinogen decarboxylase: F11_18505.
Protoporphyrin <=> Magnesium protoporphyrin. ATP + Protoporphyrin + Magnesium cation + H2O <=> ADP + Orthophosphate + Magnesium protoporphyrin + 2 H+ (R03877, EC 6.6.1.1). Catalysed by magnesium chelatase subunit H: bchH (F11_03185); magnesium chelatase subunit D: bchD (F11_02495); magnesium chelatase subunit I: F11_02490.
Magnesium protoporphyrin <=> Magnesium protoporphyrin monomethyl ester. S-Adenosyl-L-methionine + Magnesium protoporphyrin <=> S-Adenosyl-L-homocysteine + Magnesium protoporphyrin monomethyl ester (R04237, EC 2.1.1.11). Catalysed by magnesium-protoporphyrin O-methyltransferase: F11_03175.
Divinylprotochlorophyllide <=> Protochlorophyllide. Divinylprotochlorophyllide + 2 H+ <=> Protochlorophyllide (R06271). Catalysed by divinyl protochlorophyllide a 8-vinyl-reductase: F11_03145.
Chlorophyllide <=> Chlorophyll a. Chlorophyllide + Phytyl diphosphate <=> Chlorophyll a + Diphosphate (R06284, EC 2.5.1.62). Catalysed by chlorophyll/bacteriochlorophyll a synthase: F11_03215.
Protochlorophyllide <=> Chlorophyllide. Chlorophyllide + Oxidized ferredoxin + 2 ADP + 2 Orthophosphate <=> Protochlorophyllide + Reduced ferredoxin + 2 ATP + 2 H2O (R06282, EC 1.3.7.7). Catalysed by light-independent protochlorophyllide reductase subunit L: chlL (F11_03180); light-independent protochlorophyllide reductase subunit N: F11_03195; light-independent protochlorophyllide reductase subunit B: F11_03190.
Hydroxyproline <=> L-1-Pyrroline-3-hydroxy-5-carboxylate. Hydroxyproline + NAD+ <=> L-1-Pyrroline-3-hydroxy-5-carboxylate + NADH + H+ (R03291, EC 1.5.1.2). Catalysed by pyrroline-5-carboxylate reductase: F11_16810.
Hydroxyproline <=> L-1-Pyrroline-3-hydroxy-5-carboxylate. Hydroxyproline + NADP+ <=> L-1-Pyrroline-3-hydroxy-5-carboxylate + NADPH + H+ (R03293, EC 1.5.1.2). Catalysed by pyrroline-5-carboxylate reductase: F11_16810.
alpha-D-Ribose 1-phosphate <=> D-Ribose 5-phosphate (R01057, EC 5.4.2.2). Catalysed by phosphoglucomutase: F11_10875.
UMP <=> UTP. UTP + H2O <=> UMP + Diphosphate (R00662, EC 3.6.1.9, 3.6.1.-). Catalysed by nucleoside triphosphate diphosphatase: F11_08710; nucleoside triphosphate pyrophosphatase: F11_14205, F11_18495.
UMP <=> Uridine. UMP + H2O <=> Uridine + Orthophosphate (R00963, EC 3.1.3.5). Catalysed by 5'/3'-nucleotidase: surE; 5'-nucleotidase / UDP-sugar diphosphatase: F11_12755.
UMP <=> Uracil. UMP + Diphosphate <=> Uracil + 5-Phospho-alpha-D-ribose 1-diphosphate (R00966, EC 2.4.2.9). Catalysed by uracil phosphoribosyltransferase: upp (F11_11600).
Thiamin diphosphate <=> Thiamin triphosphate. Thiamin diphosphate + ADP <=> Thiamin triphosphate + AMP (R11319, EC 2.7.4.3). Catalysed by adenylate kinase: F11_13700.
Inositol 1-phosphate <=> myo-Inositol. Inositol 1-phosphate + H2O <=> myo-Inositol + Orthophosphate (R01185, EC 3.1.3.25). Catalysed by myo-inositol-1(or 4)-monophosphatase: F11_05545.
Menaquinone <=> Menaquinol. Menaquinone + H+ + NADH <=> Menaquinol + NAD+ (R02964, EC 1.6.5.2). Catalysed by NAD(P)H dehydrogenase (quinone): F11_08820, F11_15710; NAD(P)H dehydrogenase (quinone): F11_01905.
4-Hydroxybenzaldehyde <=> 4-Cresol. 4-Cresol + 4 Oxidized azurin + H2O <=> 4-Hydroxybenzaldehyde + 4 Reduced azurin + 4 H+ (R02675, EC 1.17.9.1). Catalysed by 4-cresol dehydrogenase (hydroxylating) flavoprotein subunit: F11_15945.
2-Polyprenyl-6-methoxyphenol <=> 2-Polyprenyl-6-methoxy-1,4-benzoquinone. 2-Polyprenyl-6-methoxyphenol + Oxygen <=> 2-Polyprenyl-6-methoxy-1,4-benzoquinone + H2O (R08773, EC 1.14.13.-). Catalysed by 2-octaprenyl-6-methoxyphenol hydroxylase: F11_18965.
2-Polyprenyl-6-methoxy-1,4-benzoquinone <=> 2-Polyprenyl-3-methyl-6-methoxy-1,4-benzoquinone. 2-Polyprenyl-6-methoxy-1,4-benzoquinone + S-Adenosyl-L-methionine <=> 2-Polyprenyl-3-methyl-6-methoxy-1,4-benzoquinone + S-Adenosyl-L-homocysteine (R08774). Catalysed by demethylmenaquinone methyltransferase / 2-methoxy-6-polyprenyl-1,4-benzoquinol methylase: F11_19425.
2-Polyprenyl-3-methyl-6-methoxy-1,4-benzoquinone <=> 2-Polyprenyl-3-methyl-5-hydroxy-6-methoxy-1,4-benzoquinone. 2-Polyprenyl-3-methyl-6-methoxy-1,4-benzoquinone + Reduced acceptor + Oxygen <=> 2-Polyprenyl-3-methyl-5-hydroxy-6-methoxy-1,4-benzoquinone + Acceptor + H2O (R08775, EC 1.14.13.-). Catalysed by 3-demethoxyubiquinol 3-hydroxylase: F11_17915.
Links Ubiquinol and Ubiquinone. 2 Ubiquinol + Oxygen + 4 H+ <=> 2 Ubiquinone + 2 H2O + 4 H+ (R11325, EC 7.1.1.7). Catalysed by cytochrome bd ubiquinol oxidase subunit I: F11_02870; cytochrome bd ubiquinol oxidase subunit II: F11_02875.
meso-2,6-Diaminoheptanedioate <=> UDP-N-acetylmuramoyl-L-alanyl-gamma-D-glutamyl-meso-2,6-diaminopimelate. ATP + UDP-N-acetylmuramoyl-L-alanyl-D-glutamate + meso-2,6-Diaminoheptanedioate <=> ADP + Orthophosphate + UDP-N-acetylmuramoyl-L-alanyl-gamma-D-glutamyl-meso-2,6-diaminopimelate (R02788, EC 6.3.2.13). Catalysed by UDP-N-acetylmuramoyl-L-alanyl-D-glutamate--2,6-diaminopimelate ligase: murE (F11_04920).
UDP-N-acetylmuramoyl-L-alanyl-gamma-D-glutamyl-meso-2,6-diaminopimelate <=> UDP-N-acetylmuramoyl-L-alanyl-D-glutamyl-6-carboxy-L-lysyl-D-alanyl-D-alanine. ATP + UDP-N-acetylmuramoyl-L-alanyl-gamma-D-glutamyl-meso-2,6-diaminopimelate + D-Alanyl-D-alanine <=> ADP + Orthophosphate + UDP-N-acetylmuramoyl-L-alanyl-D-glutamyl-6-carboxy-L-lysyl-D-alanyl-D-alanine (R04617, EC 6.3.2.10). Catalysed by UDP-N-acetylmuramoyl-tripeptide--D-alanyl-D-alanine ligase: F11_04915.
UDP-N-acetylmuramoyl-L-alanyl-D-glutamyl-6-carboxy-L-lysyl-D-alanyl-D-alanine <=> Undecaprenyl-diphospho-N-acetylmuramoyl-L-alanyl-D-glutamyl-meso-2,6-diaminopimeloyl-D-alanyl-D-alanine. UDP-N-acetylmuramoyl-L-alanyl-D-glutamyl-6-carboxy-L-lysyl-D-alanyl-D-alanine + di-trans,poly-cis-Undecaprenyl phosphate <=> UMP + Undecaprenyl-diphospho-N-acetylmuramoyl-L-alanyl-D-glutamyl-meso-2,6-diaminopimeloyl-D-alanyl-D-alanine (R05630, EC 2.7.8.13). Catalysed by phospho-N-acetylmuramoyl-pentapeptide-transferase: mraY (F11_04910).
Undecaprenyl-diphospho-N-acetylmuramoyl-L-alanyl-D-glutamyl-meso-2,6-diaminopimeloyl-D-alanyl-D-alanine <=> Undecaprenyl-diphospho-N-acetylmuramoyl-(N-acetylglucosamine)-L-alanyl-D-glutamyl-meso-2,6-diaminopimeloyl-D-alanyl-D-alanine. Undecaprenyl-diphospho-N-acetylmuramoyl-L-alanyl-D-glutamyl-meso-2,6-diaminopimeloyl-D-alanyl-D-alanine + UDP-N-acetyl-alpha-D-glucosamine <=> Undecaprenyl-diphospho-N-acetylmuramoyl-(N-acetylglucosamine)-L-alanyl-D-glutamyl-meso-2,6-diaminopimeloyl-D-alanyl-D-alanine + UDP (R05032, EC 2.4.1.227). Catalysed by UDP-N-acetylglucosamine--N-acetylmuramyl-(pentapeptide) pyrophosphoryl-undecaprenol N-acetylglucosamine transferase: murG (F11_04895).
UDP-glucose <=> D-Glucose 1-phosphate. UDP-glucose + H2O <=> UMP + D-Glucose 1-phosphate (R00287, EC 3.6.1.9). Catalysed by nucleoside triphosphate diphosphatase: F11_08710.
Sucrose <=> D-Glucose + D-Fructose. Sucrose + H2O <=> D-Fructose + D-Glucose (R00801, EC 3.2.1.20). Catalysed by alpha-glucosidase: F11_11795.
UDP-glucose <=> alpha,alpha'-Trehalose 6-phosphate. UDP-glucose + alpha-D-Glucose 6-phosphate <=> UDP + alpha,alpha'-Trehalose 6-phosphate (R02737, EC 2.4.1.15). Catalysed by trehalose 6-phosphate synthase: F11_12765.
alpha,alpha'-Trehalose 6-phosphate <=> alpha,alpha-Trehalose. alpha,alpha'-Trehalose 6-phosphate + H2O <=> alpha,alpha-Trehalose + Orthophosphate (R02778, EC 3.1.3.12). Catalysed by trehalose 6-phosphate phosphatase: F11_13090.
Cellobiose <=> D-Glucose. Cellobiose + H2O <=> 2 D-Glucose (R00306, EC 3.2.1.21). Catalysed by beta-glucosidase: F11_16900.
Cellodextrin <=> Cellobiose. Cellodextrin + (n-2) H2O <=> (n-2) D-Glucose + Cellobiose (R02887, EC 3.2.1.21). Catalysed by beta-glucosidase: F11_16900.
beta-D-Glucoside <=> D-Glucose. beta-D-Glucoside + H2O <=> D-Glucose + ROH (R03527, EC 3.2.1.21). Catalysed by beta-glucosidase: F11_16900.
O-Succinyl-L-homoserine <=> L-Homocysteine. O-Succinyl-L-homoserine + Hydrogen sulfide <=> L-Homocysteine + Succinate (R01288, EC 2.5.1.-). Catalysed by O-succinylhomoserine sulfhydrylase: F11_16460.
Indolepyruvate <=> Indole-3-acetaldehyde. Indolepyruvate <=> Indole-3-acetaldehyde + CO2 (R01974, EC 4.1.1.74). Catalysed by indolepyruvate decarboxylase: F11_13965.
(Indol-3-yl)acetamide <=> Indole-3-acetate. (Indol-3-yl)acetamide + H2O <=> Indole-3-acetate + Ammonia (R03096, EC 3.5.1.4). Catalysed by amidase: F11_05070.
3-Hydroxyanthranilate <=> Cinnavalininate. 2 3-Hydroxyanthranilate + 4 Oxygen <=> Cinnavalininate + 2 Superoxide + 2 Hydrogen peroxide + 2 H+ (R02670, EC 1.11.1.6). Catalysed by catalase: F11_07005, F11_12785.
Nicotinate D-ribonucleotide <=> Nicotinate. Nicotinate D-ribonucleotide + Diphosphate + ADP + Orthophosphate <=> Nicotinate + 5-Phospho-alpha-D-ribose 1-diphosphate + ATP + H2O + H+ (R01724, EC 6.3.4.21). Catalysed by nicotinate phosphoribosyltransferase: F11_03505.
Nicotinate <=> Nicotinamide. Nicotinamide + H2O <=> Nicotinate + Ammonia (R01268, EC 3.5.1.19). Catalysed by nicotinamidase/pyrazinamidase: F11_15375.
Nicotinate D-ribonucleotide <=> Deamino-NAD+. Deamino-NAD+ + H2O <=> AMP + Nicotinate D-ribonucleotide (R03004, EC 3.6.1.22, 3.6.1.9). Catalysed by NAD+ diphosphatase: F11_01460; nucleoside triphosphate diphosphatase: F11_08710.
Nicotinate D-ribonucleotide <=> Nicotinate D-ribonucleoside. Nicotinate D-ribonucleotide + H2O <=> Nicotinate D-ribonucleoside + Orthophosphate (R03346, EC 3.1.3.5). Catalysed by 5'/3'-nucleotidase: surE; 5'-nucleotidase / UDP-sugar diphosphatase: F11_12755.
NAD+ <=> NADP+. ATP + NAD+ <=> ADP + NADP+ (R00104, EC 2.7.1.23). Catalysed by NAD+ kinase: F11_02655.
NAD+ <=> Nicotinamide. NAD+ + Histone N6-acetyl-L-lysine + H2O <=> Nicotinamide + Histone-L-lysine + O-Acetyl-ADP-ribose + H+ (R10633, EC 2.3.1.286). Catalysed by NAD-dependent protein deacetylase/lipoamidase: F11_18650.
NAD+ <=> Nicotinamide. NAD+ + Protein N6-acetyl-L-lysine + H2O <=> Nicotinamide + Protein lysine + O-Acetyl-ADP-ribose + H+ (R10634, EC 2.3.1.286). Catalysed by NAD-dependent protein deacetylase/lipoamidase: F11_18650.
NAD+ <=> NADP+. NADPH + NAD+ + H+ <=> NADP+ + NADH + H+ (R13176, EC 7.1.1.1). Catalysed by proton-translocating NAD(P)+ transhydrogenase subunit alpha: F11_11240, F11_11245; proton-translocating NAD(P)+ transhydrogenase subunit beta: F11_11235.
dGDP <=> dGTP. dGTP + Pyruvate <=> dGDP + Phosphoenolpyruvate (R01858, EC 2.7.1.40). Catalysed by pyruvate kinase: F11_12665.
dGDP <=> dGMP. ATP + dGMP <=> ADP + dGDP (R02090, EC 2.7.4.8). Catalysed by guanylate kinase: gmk.
dCDP <=> dCMP. ATP + dCMP <=> ADP + dCDP (R01665, EC 2.7.4.25). Catalysed by CMP/dCMP kinase: F11_01485.
4-Methyl-2-oxopentanoate <=> L-Leucine. L-Leucine + H2O + NAD+ <=> 4-Methyl-2-oxopentanoate + Ammonia + NADH + H+ (R01088, EC 1.4.1.9). Catalysed by leucine dehydrogenase: F11_05355.
L-Alanine <=> Pyruvate. L-Alanine + NAD+ + H2O <=> Pyruvate + Ammonia + NADH + H+ (R00396, EC 1.4.1.1). Catalysed by alanine dehydrogenase: F11_18855.
L-Alanine <=> D-Alanine (R00401, EC 5.1.1.1). Catalysed by alanine racemase: F11_02095.
4-Guanidinobutanamide <=> 4-Guanidinobutanoate. 4-Guanidinobutanamide + H2O <=> 4-Guanidinobutanoate + Ammonia (R03180, EC 3.5.1.4). Catalysed by amidase: F11_05070.
D-Arginine <=> 5-Guanidino-2-oxopentanoate. D-Arginine + 2-Oxo acid <=> 5-Guanidino-2-oxopentanoate + D-Amino acid (R02924, EC 2.6.1.21). Catalysed by D-alanine transaminase: F11_08670.
Indole <=> L-Tryptophan. L-Serine + Indole <=> L-Tryptophan + H2O (R00674, EC 4.2.1.20). Catalysed by tryptophan synthase alpha chain: F11_17565; tryptophan synthase beta chain: F11_17560; tryptophan synthase beta chain: F11_10170.
Pyridoxal phosphate <=> Pyridoxamine phosphate. Pyridoxamine phosphate + H2O + Oxygen <=> Pyridoxal phosphate + Ammonia + Hydrogen peroxide (R00277, EC 1.4.3.5). Catalysed by pyridoxamine 5'-phosphate oxidase: F11_13500.
Pyridoxamine phosphate <=> Pyridoxamine. ATP + Pyridoxamine <=> ADP + Pyridoxamine phosphate (R02493, EC 2.7.1.35). Catalysed by pyridoxine kinase: F11_05905, F11_06210.
O-Phospho-L-serine <=> L-Cysteine. O-Phospho-L-serine + Hydrogen sulfide <=> L-Cysteine + Orthophosphate (R07274, EC 2.5.1.47). Catalysed by cysteine synthase: F11_08335, F11_19405.
Thiamine <=> 5-(2-Hydroxyethyl)-4-methylthiazole + 4-Amino-5-hydroxymethyl-2-methylpyrimidine. Thiamine + H2O <=> 4-Amino-5-hydroxymethyl-2-methylpyrimidine + 5-(2-Hydroxyethyl)-4-methylthiazole + H+ (R02133, EC 3.5.99.2). Catalysed by thiaminase (transcriptional activator TenA): F11_10415.
4-Amino-5-aminomethyl-2-methylpyrimidine <=> 4-Amino-5-hydroxymethyl-2-methylpyrimidine. 4-Amino-5-aminomethyl-2-methylpyrimidine + H2O <=> 4-Amino-5-hydroxymethyl-2-methylpyrimidine + Ammonia (R09993, EC 3.5.99.2). Catalysed by thiaminase (transcriptional activator TenA): F11_10415.
dTTP <=> dTMP. dTTP + H2O <=> dTMP + Diphosphate (R11323, EC 3.6.1.9, 3.6.1.-). Catalysed by nucleoside triphosphate diphosphatase: F11_08710; nucleoside triphosphate pyrophosphatase: F11_14205, F11_18495.
Thymidine <=> dTMP. dTMP + H2O <=> Thymidine + Orthophosphate (R01569, EC 3.1.3.5, 3.1.3.89). Catalysed by 5'/3'-nucleotidase: surE; 5'-nucleotidase: F11_01130; 5'-nucleotidase / UDP-sugar diphosphatase: F11_12755.
3-Hydroxypimeloyl-CoA <=> 3-Oxopimeloyl-CoA. 3-Hydroxypimeloyl-CoA + NAD+ <=> 3-Oxopimeloyl-CoA + NADH + H+ (R05305, EC 1.1.1.35). Catalysed by 3-hydroxyacyl-CoA dehydrogenase: F11_06770.
3-Oxopimeloyl-CoA <=> Glutaryl-CoA. 3-Oxopimeloyl-CoA + CoA <=> Glutaryl-CoA + Acetyl-CoA (R05586, EC 2.3.1.16). Catalysed by acetyl-CoA acyltransferase: F11_06775.
Biotin <=> Biotinyl-5'-AMP. ATP + Biotin <=> Diphosphate + Biotinyl-5'-AMP (R01074, EC 6.3.4.15). Catalysed by BirA family transcriptional regulator, biotin operon repressor / biotin---[acetyl-CoA-carboxylase] ligase: F11_06835, F11_08100.
Biotinyl-5'-AMP <=> Holo-[carboxylase]. Biotinyl-5'-AMP + Apo-[carboxylase] <=> AMP + Holo-[carboxylase] (R05145, EC 6.3.4.15). Catalysed by BirA family transcriptional regulator, biotin operon repressor / biotin---[acetyl-CoA-carboxylase] ligase: F11_06835, F11_08100.
HCO3- <=> CO2. HCO3- + H+ <=> CO2 + H2O (R10092, EC 4.2.1.1). Catalysed by carbonic anhydrase: F11_10575; carbonic anhydrase: F11_08885.
alpha-Maltose 1-phosphate <=> Amylose. alpha-Maltose 1-phosphate + Amylose(n) <=> Orthophosphate + Amylose(n+2) (R09994, EC 2.4.99.16). Catalysed by starch synthase (maltosyl-transferring): F11_08275.
Starch <=> alpha-D-Glucose. Starch + H2O <=> D-Glucose + Starch (R01790, EC 3.2.1.3). Catalysed by glucoamylase: F11_16915.
Starch <=> Dextrin. Starch <=> Dextrin + Maltose (R02112, EC 3.2.1.1). Catalysed by maltose alpha-D-glucosyltransferase / alpha-amylase: F11_08280.
Maltodextrin <=> Maltose. Maltodextrin + H2O <=> Maltose (R11262, EC 3.2.1.1). Catalysed by maltose alpha-D-glucosyltransferase / alpha-amylase: F11_08280.
Maltose <=> D-Glucose. Maltose + H2O <=> 2 D-Glucose (R00028, EC 3.2.1.20). Catalysed by alpha-glucosidase: F11_11795.
Maltose <=> alpha,alpha-Trehalose (R01557, EC 5.4.99.16). Catalysed by maltose alpha-D-glucosyltransferase / alpha-amylase: F11_08280.
Maltose <=> D-Glucose. Amylose + n D-Glucose <=> n Maltose (R05196, EC 2.4.1.25). Catalysed by 4-alpha-glucanotransferase: F11_08290.
4a-Hydroxytetrahydrobiopterin <=> Dihydrobiopterin. 4a-Hydroxytetrahydrobiopterin <=> Dihydrobiopterin + H2O (R04734, EC 4.2.1.96). Catalysed by 4a-hydroxytetrahydrobiopterin dehydratase: F11_18330.
Naringenin <=> Naringenin 7-O-beta-D-glucoside. Naringenin 7-O-beta-D-glucoside + H2O <=> Naringenin + beta-D-Glucose (R13081, EC 3.2.1.21). Catalysed by beta-glucosidase: F11_16900.
1-Hydroxy-1,2-dihydrolycopene <=> 3,4-Dihydroanhydrorhodovibrin. 1-Hydroxy-1,2-dihydrolycopene + S-Adenosyl-L-methionine <=> 3,4-Dihydroanhydrorhodovibrin + S-Adenosyl-L-homocysteine (R07527, EC 2.1.1.210). Catalysed by demethylspheroidene O-methyltransferase: F11_15275.
3,4-Dihydroanhydrorhodovibrin <=> 3',4'-Dihydrorhodovibrin. 3,4-Dihydroanhydrorhodovibrin + H2O <=> 3',4'-Dihydrorhodovibrin (R07528, EC 4.2.1.131). Catalysed by carotenoid 1,2-hydratase: F11_15290.
3',4'-Dihydrorhodovibrin <=> 3,4,3',4'-Tetrahydrospirilloxanthin. 3',4'-Dihydrorhodovibrin + S-Adenosyl-L-methionine <=> 3,4,3',4'-Tetrahydrospirilloxanthin + S-Adenosyl-L-homocysteine (R07529, EC 2.1.1.210). Catalysed by demethylspheroidene O-methyltransferase: F11_15275.
(S)-4-Hydroxymandelonitrile <=> Dhurrin. Dhurrin + H2O <=> (S)-4-Hydroxymandelonitrile + beta-D-Glucose (R10035, EC 3.2.1.21). Catalysed by beta-glucosidase: F11_16900.
Reduced FMN <=> Dimethylbenzimidazole. Reduced FMN + Oxygen <=> Dimethylbenzimidazole + D-Erythrose 4-phosphate + H2O (R09083, EC 1.13.11.79). Catalysed by 5,6-dimethylbenzimidazole synthase: F11_18105.
Reduced FMN <=> Prenylated FMNH2. Dimethylallyl phosphate + Reduced FMN <=> Prenylated FMNH2 + Orthophosphate (R11225, EC 2.5.1.129). Catalysed by flavin prenyltransferase: F11_10560.
S-(Hydroxymethyl)glutathione <=> S-Formylglutathione. S-(Hydroxymethyl)glutathione + NAD+ <=> S-Formylglutathione + NADH + H+ (R06983, EC 1.1.1.284). Catalysed by S-(hydroxymethyl)glutathione dehydrogenase / alcohol dehydrogenase: F11_17450.
S-Formylglutathione <=> Formate. S-Formylglutathione + H2O <=> Formate + Glutathione (R00527, EC 3.1.2.12). Catalysed by S-formylglutathione hydrolase: F11_17455.
Trimethylamine <=> Trimethylamine N-oxide. Trimethylamine + 2 Ferricytochrome c + H2O <=> Trimethylamine N-oxide + 2 Ferrocytochrome c + 2 H+ (R02560, EC 1.7.2.3). Catalysed by trimethylamine-N-oxide reductase (cytochrome c): F11_06660.
Molybdoenzyme molybdenum cofactor <=> Guanylyl molybdenum cofactor. Molybdoenzyme molybdenum cofactor + GTP <=> Guanylyl molybdenum cofactor + Diphosphate (R11581, EC 2.7.7.77). Catalysed by molybdenum cofactor guanylyltransferase: F11_14425.
Molybdoenzyme molybdenum cofactor <=> Cytidylyl molybdenum cofactor. Molybdoenzyme molybdenum cofactor + CTP <=> Cytidylyl molybdenum cofactor + Diphosphate (R11582, EC 2.7.7.76). Catalysed by molybdenum cofactor cytidylyltransferase: F11_05000.
5-Oxoproline <=> L-Glutamate. ATP + 5-Oxoproline + 2 H2O <=> ADP + Orthophosphate + L-Glutamate (R00251, EC 3.5.2.9). Catalysed by 5-oxoprolinase (ATP-hydrolysing) subunit A: F11_07770; 5-oxoprolinase (ATP-hydrolysing) subunit B: F11_07780.
Propanoate <=> Propanoyl-CoA. ATP + Propanoate + CoA <=> AMP + Diphosphate + Propanoyl-CoA (R00925, EC 6.2.1.1, 6.2.1.17). Catalysed by acetyl-CoA synthetase: F11_18300; propionyl-CoA synthetase: F11_05385.
Propanoate <=> Propanoyl phosphate. ATP + Propanoate <=> ADP + Propanoyl phosphate (R01353, EC 2.7.2.1). Catalysed by acetate kinase: F11_04745, F11_07580.
D-Tagatose 6-phosphate <=> D-Tagatose 1,6-bisphosphate. D-Tagatose 6-phosphate + ATP <=> D-Tagatose 1,6-bisphosphate + ADP (R03236, EC 2.7.1.11). Catalysed by ATP-dependent phosphofructokinase / diphosphate-dependent phosphofructokinase: F11_05395, F11_17460.
myo-Inositol 4-phosphate <=> myo-Inositol. myo-Inositol 4-phosphate + H2O <=> myo-Inositol + Orthophosphate (R01186, EC 3.1.3.25). Catalysed by myo-inositol-1(or 4)-monophosphatase: F11_05545.
Glycerone <=> Glycerone phosphate. Phosphoenolpyruvate + Glycerone <=> Pyruvate + Glycerone phosphate (R01012, EC 2.7.1.121). Catalysed by phosphoenolpyruvate---glycerone phosphotransferase subunit DhaK: F11_06930, F11_07030; phosphoenolpyruvate---glycerone phosphotransferase subunit DhaL: F11_06935, F11_07025.
Putrescine <=> 4-Aminobutyraldehyde. Putrescine + Pyruvate <=> 4-Aminobutyraldehyde + L-Alanine (R08714, EC 2.6.1.113). Catalysed by putrescine---pyruvate transaminase: F11_06485.
3,4-Dihydroxymandelaldehyde <=> 3,4-Dihydroxyphenylethyleneglycol. 3,4-Dihydroxyphenylethyleneglycol + NAD+ <=> 3,4-Dihydroxymandelaldehyde + NADH + H+ (R04880, EC 1.1.1.1). Catalysed by S-(hydroxymethyl)glutathione dehydrogenase / alcohol dehydrogenase: F11_17450; alcohol dehydrogenase: F11_04795.
Creatinine <=> Creatine. Creatinine + H2O <=> Creatine (R01884, EC 3.5.2.10). Catalysed by creatinine amidohydrolase: F11_11125, F11_19075.
Creatinine <=> N-Methylhydantoin. Creatinine + H2O <=> N-Methylhydantoin + Ammonia (R02922, EC 3.5.4.21). Catalysed by cytosine/creatinine deaminase: F11_14305.

The pathway described above: Metabolic pathways - Rhodospirillum rubrum F11
KEGG pathway rrf01100
